One subsystem of 1261060.4 (emmamglass/Gardnerella_Pangenome), a genome-scale metabolic model of Gardnerella vaginalis JCP7672: 4 reactions and 4 genes.
The model file names no subsystems; reactions are grouped by the subsystem or pathway that their identifiers have in BiGG, VMH, KEGG or MetaCyc, so a group may be only a fragment of its pathway.
Identifiers like gvg:HMPREF0421_20633 are KEGG genes, often of other species, which seem to stand in for this genome's matching genes.

- Pyruvate + CoA <=> Acetyl-CoA + Formate in the cytosol. Pyruvate Formate Lyase (EC 2.3.1.54), encoded by gvg:HMPREF0421_20633.
- (R)-S-Lactoylglutathione + H2O <=> GSH + D-Lactate + H+ in the cytosol. Glyoxalase Ii (EC 3.1.2.6), encoded by hde:HDEF_2129.
- NTP + Pyruvate <=> NDP + Phosphoenolpyruvate + H+ in the cytosol. NTP:pyruvate O2-phosphotransferase (EC 2.7.1.40), encoded by gvg:HMPREF0421_20976.
- H2O + CO2 + Phosphoenolpyruvate <=> Oxaloacetate + Phosphate + H+ in the cytosol. Phosphoenolpyruvate Carboxylase (EC 4.1.1.31), encoded by gvg:HMPREF0421_20155.

Subsystem: Pyruvate metabolism